2014_05_13_model (marichards/methanococcus): Valine, leucine and isoleucine degradation
Organism: an organism or community that the file does not name
3 reactions and 1 gene.
The model file names no subsystems; reactions are grouped by the subsystem or pathway that their identifiers have in BiGG, VMH, KEGG or MetaCyc, so a group may be only a fragment of its pathway.

reaction | equation | compartment | EC | gene rule | PMID
L-Leucine:2-oxoglutarate aminotransferase | 2-Oxoglutarate + L-Leucine <=> L-Glutamate + 4MOP | cytosol | 2.6.1.42, 2.6.1.6, 2.6.1.67 | mmp0132 | -
L-Isoleucine:2-oxoglutarate aminotransferase | 2-Oxoglutarate + L-Isoleucine <=> L-Glutamate + 3MOP | cytosol | 2.6.1.42 | mmp0132 | -
L-Valine:2-oxoglutarate aminotransferase | 2-Oxoglutarate + L-Valine <=> 3-Methyl-2-oxobutanoate + L-Glutamate | cytosol | 2.6.1.42, 2.6.1.6 | mmp0132 | -